Path2Models BMID000000140331: Streptomycin biosynthesis
Organism: Streptobacillus moniliformis (strain ATCC 14647 / DSM 12112 / NCTC 10651 / 9901)
1 reaction and 2 genes.
The model assigns no subsystems; reactions are grouped by the KEGG pathway of their KEGG reaction, so a group may be only a fragment of its pathway. Arrows are two-way because the pipeline did not curate directions.

- H(+) + beta-D-glucose 6-phosphate(2-) + ADP <-> ATP + D-glucopyranose in the intracellular. ATP:D-glucose 6-phosphotransferase (EC 2.7.1.1, 2.7.1.2), encoded by SMON_RS00175 [Smon_0037] or SMON_RS04075 [Smon_0799].